Clostridium_difficile_R20291_SEED_model (csbl/Jenior_CdifficileGENRE_2021): genome-scale metabolic model of Clostridioides difficile R20291
File R20291.sbml in the GitHub repository csbl/Jenior_CdifficileGENRE_2021.

The model has 1157 reactions, 1338 metabolites and 715 genes. Metabolites by compartment: cytosol_0 1164, extracellular_0 174.
The model file names no subsystems; reactions are grouped by the subsystem or pathway that their identifiers have in BiGG, VMH, KEGG or MetaCyc, so a group may be only a fragment of its pathway.

Subsystems (reactions, genes):
- Reactions with no subsystem: 326, 244
- Exchange and demand reactions: 90, 0
- Transport: 89, 125
- Purine metabolism: 52, 44
- Pyrimidine metabolism: 39, 41
- Porphyrin and chlorophyll metabolism: 23, 11
- Arginine and proline metabolism: 22, 26
- Glycine, serine and threonine metabolism: 22, 34
- Cysteine and methionine metabolism: 19, 21
- Glycolysis / Gluconeogenesis: 19, 32
- Alanine, aspartate and glutamate metabolism: 17, 24
- Nicotinate and nicotinamide metabolism: 15, 14
- Histidine metabolism: 14, 15
- Terpenoid backbone biosynthesis: 14, 10
- Amino sugar and nucleotide sugar metabolism: 14, 12
- Phenylalanine, tyrosine and tryptophan biosynthesis: 13, 17
- Folate biosynthesis: 12, 10
- One carbon pool by folate: 12, 10
- Pantothenate and CoA biosynthesis: 11, 10
- Fatty acid biosynthesis: 11, 4
- Pentose phosphate pathway: 11, 19
- Starch and sucrose metabolism: 9, 13
- Glyoxylate and dicarboxylate metabolism: 9, 10
- Pyruvate metabolism: 9, 13
- Propanoate metabolism: 8, 9
- Riboflavin metabolism: 8, 8
- Glycerophospholipid metabolism: 8, 8
- Naphthalene degradation: 8, 6
- Pentose and glucuronate interconversions: 7, 9
- Thiamine metabolism: 7, 6
- Valine, leucine and isoleucine biosynthesis: 7, 5
- Fructose and mannose metabolism: 7, 9
- Galactose metabolism: 7, 13
- Ubiquinone and other terpenoid-quinone biosynthesis: 7, 13
- Peptidoglycan biosynthesis: 6, 5
- Primary bile acid biosynthesis: 6, 25
- Lysine biosynthesis: 6, 4
- Vitamin B6 metabolism: 6, 5
- Fatty acid elongation: 6, 3
- Anthocyanin biosynthesis: 6, 1
- Butanoate metabolism: 6, 8
- Glutathione metabolism: 5, 14
- Benzoate degradation: 4, 2
- Streptomycin biosynthesis: 4, 4
- Methane metabolism: 4, 6
- Phenylalanine metabolism: 4, 9
- Atrazine degradation: 4, 4
- Geraniol degradation: 4, 2
- Steroid biosynthesis: 4, 1
- D-Glutamine and D-glutamate metabolism: 4, 3
- beta-Alanine metabolism: 4, 4
- Citrate cycle (TCA cycle): 4, 3
- Glycerolipid metabolism: 4, 8
- Lysine degradation: 3, 3
- Limonene and pinene degradation: 3, 2
- Taurine and hypotaurine metabolism: 3, 5
- Phosphonate and phosphinate metabolism: 3, 2
- Nitrogen metabolism: 3, 3
- Cyanoamino acid metabolism: 3, 6
- Inositol phosphate metabolism: 3, 4
- Carbon fixation in photosynthetic organisms: 3, 7
- Tyrosine metabolism: 3, 5
- Aminobenzoate degradation: 3, 2
- Polycyclic aromatic hydrocarbon degradation: 3, 2
- Drug metabolism - cytochrome P450: 3, 4
- Biosynthesis of siderophore group nonribosomal peptides: 2, 2
- Ascorbate and aldarate metabolism: 2, 2
- Fatty Acid Degradation: 2, 7
- Tropane, piperidine and pyridine alkaloid biosynthesis: 2, 2
- Ether lipid metabolism: 2, 1
- superpathway of chorismate metabolism: 2, 2
- Chloroalkane and chloroalkene degradation: 2, 4
- Tryptophan metabolism: 2, 1
- adenosylcobalamin biosynthesis II (aerobic): 2, 1
- D-Alanine metabolism: 2, 3
- Xylene degradation: 2, 1
- Carotenoid biosynthesis: 2, 1
- Zeatin biosynthesis: 2, 1
- long-chain fatty acid activation: 2, 1
- Drug metabolism - other enzymes: 2, 2
- thiocyanate degradation II: 1, 1
- S-adenosyl-L-methionine cycle I: 1, 1
- superpathway of purines degradation in plants: 1, 1
- Ethylbenzene degradation: 1, 1
- (aminomethyl)phosphonate degradation: 1, 1
- pyruvate fermentation to opines: 1, 3
- 2-O-alpha-mannosyl-D-glycerate degradation: 1, 2
- Carbon fixation pathways in prokaryotes: 1, 1
- Sphingolipid metabolism: 1, 3
- fructan biosynthesis: 1, 1
- citrate lyase activation: 1, 1
- Clavulanic acid biosynthesis: 1, 1
- acetyl-CoA fermentation to butanoate II: 1, 1
- Lipoic acid metabolism: 1, 3
- succinoglycan biosynthesis: 1, 1
- Indole alkaloid biosynthesis: 1, 1
- DDT degradation: 1, 1
- superoxide radicals degradation: 1, 1
- Flavone and flavonol biosynthesis: 1, 1
- rubber biosynthesis: 1, 2
- sophoraflavanone G biosynthesis: 1, 1
- galactitol degradation: 1, 4
- molybdenum cofactor biosynthesis: 1, 1
- superpathway of phospholipid biosynthesis II (plants): 1, 1
- ATP biosynthesis: 1, 7
- Dioxin degradation: 1, 1
- Caprolactam degradation: 1, 1
- Lipopolysaccharide biosynthesis: 1, 1
- superpathway of methylglyoxal degradation: 1, 1
- aerobic respiration I (cytochrome c): 1, 2
- acetoin degradation: 1, 4
- Penicillin and cephalosporin biosynthesis: 1, 1
- ophiobolin F biosynthesis: 1, 1
- Synthesis and degradation of ketone bodies: 1, 1
- Valine, leucine and isoleucine degradation: 1, 1
- Selenocompound metabolism: 1, 1
- Metabolism of xenobiotics by cytochrome P450: 1, 4
- Glycosphingolipid biosynthesis - ganglio series: 1, 1
- Retinol metabolism: 1, 4
- vicianin bioactivation: 1, 4
- L-lysine biosynthesis V: 1, 1
- Sesquiterpenoid and triterpenoid biosynthesis: 1, 1
- sedoheptulose bisphosphate bypass: 1, 1
- Polyketide sugar unit biosynthesis: 1, 2
- L-cysteine degradation III: 1, 1
- Monoterpenoid biosynthesis: 1, 1
- 2'-deoxymugineic acid phytosiderophore biosynthesis: 1, 1
- poly(ribitol phosphate) wall teichoic acid biosynthesis I (B. subtilis): 1, 0
- L-leucine degradation I: 1, 0
- Bisphenol degradation: 1, 0
- enterobacterial common antigen biosynthesis: 1, 0
- superpathway of ergosterol biosynthesis I: 1, 0
- superpathway of branched chain amino acid biosynthesis: 1, 0
- L-isoleucine degradation I: 1, 0

Biomass reaction GramPositiveBiomass auto biomass: 0.148326 L-Aspartate + 0.11104 L-Tyrosine + 0.00858713 Stearoylcardiolipin (B. subtilis) + 41.2914 ATP + 0.00180606 Anteisoheptadecanoyllipoteichoic acid (n=24), linked, unsubstituted + 0.113498 L-Methionine + 0.34746 L-Leucine + 0.00793966 FAD + 0.00793966 Calomide + 0.00774123 dGTP + 0.00793966 Mg + 0.0819482 L-Histidine + 0.00793966 Spermidine + 0.00858713 Dianteisoheptadecanoylphosphatidylethanolamine + 0.00793966 Cu2+ + 0.00858713 phosphatidylethanolamine dioctadecanoyl + 0.00180606 Stearoyllipoteichoic acid (n=24), linked, glucose substituted + 0.00858713 Dianteisoheptadecanoylphosphatidylglycerol + RNA transcription + 0.00793966 Fe2+ + 0.00793966 NADP + 0.186842 L-Threonine + 0.00793966 Siroheme + 0.00793966 Putrescine + 0.00180606 Isoheptadecanoyllipoteichoic acid (n=24), linked, D-alanine substituted + 0.00180606 Bactoprenyl diphosphate + 0.00793966 Tetrahydrofolate + 0.267561 L-Alanine + 0.00793966 Cl- + 0.00793966 TPP + 0.176189 L-Phenylalanine + 0.019138 dATP + 0.00793966 Menaquinone 8 + 0.00793966 2-Demethylmenaquinone 8 + 0.00180606 Isoheptadecanoyllipoteichoic acid (n=24), linked, N-acetyl-D-glucosamine + 0.261005 L-Glutamate + 0.00793966 GSH + 0.00793966 Mn2+ + 0.00793966 Sulfate + 0.00793966 CoA + 0.00180606 Isoheptadecanoyllipoteichoic acid (n=24), linked, unsubstituted + 0.00180606 Isoheptadecanoyllipoteichoic acid (n=24), linked, glucose substituted + 0.00180606 Anteisoheptadecanoyllipoteichoic acid (n=24), linked, D-alanine substituted + 0.00793966 Zn2+ + 0.00793966 S-Adenosyl-L-methionine + 0.0261242 CTP + 0.00180606 Peptidoglycan polymer (n subunits) + Protein biosynthesis + DNA replication + 0.00180606 Stearoyllipoteichoic acid (n=24), linked, D-alanine substituted + 0.00793966 Ubiquinone-8 + 0.148326 L-Asparagine + 0.193398 L-Arginine + 41.257 H+ + 0.00793966 Ca2+ + 0.00793966 5-Methyltetrahydrofolate + 0.00858713 Diisoheptadecanoylphosphatidylglycerol + 0.161028 L-Proline + 0.00180606 tcam + 0.00180606 Stearoyllipoteichoic acid (n=24), linked, unsubstituted + 0.00793966 10-Formyltetrahydrofolate + 0.00180606 glycerol teichoic acid (n=45), linked, unsubstituted + 0.00793966 K+ + 0.00180606 glycerol teichoic acid (n=45), linked, glucose substituted + 0.00774123 dCTP + 0.019138 TTP + 0.323695 L-Lysine + 0.00858713 Anteisoheptadecanoylcardiolipin (B. subtilis) + 0.261005 L-Glutamine + 0.0544956 L-Tryptophan + 0.00793966 Pyridoxal phosphate + 0.00793966 Heme + 0.0424026 GTP + 0.00180606 Stearoyllipoteichoic acid (n=24), linked, N-acetyl-D-glucosamine + 0.307716 L-Valine + 0.00793966 Riboflavin + 0.00180606 Anteisoheptadecanoyllipoteichoic acid (n=24), linked, glucose substituted + 0.270429 L-Isoleucine + 0.00858713 Phosphatidylglycerol dioctadecanoyl + 0.00180606 Anteisoheptadecanoyllipoteichoic acid (n=24), linked, N-acetyl-D-glucosamine + 0.00793966 Co2+ + 0.0282247 UTP + 0.00793966 fe3 + 0.00858713 Diisoheptadecanoylphosphatidylethanolamine + 0.00793966 NAD + 0.00793966 ACP + 0.216753 L-Serine + 0.00858713 Isoheptadecanoylcardiolipin (B. subtilis) + 0.00180606 glycerol teichoic acid (n=45), linked, D-ala substituted + 0.056954 L-Cysteine + 0.409331 Glycine => 0.00793966 apo-ACP + 41.2491 Phosphate + 0.00793966 Dimethylbenzimidazole + Biomass + 45.354 H2O + 41.257 ADP + 0.184905 PPi + 0.00722423 Peptidoglycan polymer (n-1 subunits) + 0.00793966 Cobinamide